One subsystem of mergedModel (LewisLabUCSD/celegans_reconciliation), a genome-scale metabolic model of Caenorhabditis elegans: 6 reactions and 3 genes.

reaction | equation | compartment | EC | gene rule | PMID
PUNP1 n | Phosphate + Adenosine <-> alpha-D-Ribose 1-phosphate + Adenine | nucleus | 2.4.2.1 | pnp-1 [WBGene00019298] | -
guanosine phosphorylase | Phosphate + Guanosine <-> alpha-D-Ribose 1-phosphate + Guanine | nucleus | 2.4.2.1, 2.4.2.15 | pnp-1 [WBGene00019298] | -
PUNP1 c | Phosphate + Adenosine <-> alpha-D-Ribose 1-phosphate + Adenine | cytosol | 2.4.2.1 | pnp-1 [WBGene00019298] | -
Adenine phosphoribosyltransferase | 5-Phospho-alpha-D-ribose 1-diphosphate + Adenine -> Diphosphate + AMP | cytosol | 2.4.2.7, 2.4.2.8 | aprt-1 [WBGene00020557] | -
guanosine phosphorylase | Phosphate + Guanosine <-> alpha-D-Ribose 1-phosphate + Guanine | cytosol | 2.4.2.1, 2.4.2.15 | pnp-1 [WBGene00019298] | -
GUAPRT c | 5-Phospho-alpha-D-ribose 1-diphosphate + Guanine <-> Diphosphate + GMP | cytosol | 2.4.2.22, 2.4.2.7, 2.4.2.8 | hprt-1 [WBGene00013690] | -

Subsystem: purine and pyrimidine metabolism, purine metabolism